# De Novo Triacylglycerol Biosynthesis TG(22:0/22:5(7Z,10Z,13Z,16Z,19Z)/22:5(7Z,10Z,13Z,16Z,19Z)) (SMP0020048, PW020923)

Organism: Homo sapiens
Category: Metabolite Pathway / Metabolic

## Summary
A triglyceride (TG, triacylglycerol, TAG, or triacylglyceride) is an ester derived from glycerol and three fatty acids. Triglycerides are the main constituents of body fat in humans and other animals, as well as vegetable fat. They are also present in the blood to enable the bidirectional transference of adipose fat and blood glucose from the liver, and are a major component of human skin oils. (Wikipedia) De novo biosynthesis of triglycerides is also known as the phosphatidic acid pathway, and it is mainly associated with the liver and adipose tissue. All membrane-localized enzymes are coloured dark green in the image. First, dihydroxyacetone phosphate (or glycerone phosphate) from glycolysis is used by the cytosolic enzyme glycerol-3-phosphate dehydrogenase [NAD(+)] to synthesize sn-glycerol 3-phosphate. Second, the mitochondrial outer membrane enzyme glycerol-3-phosphate acyltransferase esterifies an acyl-group to the sn-1 position of sn-glycerol 3-phosphate to form 1-acyl-sn-glycerol 3-phosphate (lysophosphatidic acid or LPA). The next three steps are localized to the endoplasmic reticulum membrane. The enzyme 1-acyl-sn-glycerol-3-phosphate acyltransferase converts LPA into phosphatidic acid (1,2-diacyl-sn-glycerol 3-phosphate) by esterifying an acyl-group to the sn-2 position of the glycerol backbone. Next, magnesium-dependent phosphatidate phosphatase catalyzes the conversion of phosphatidic acid into diacylglycerol. Last, the enzyme diacylglycerol O-acyltransferase synthesizes triacylglycerol from diacylglycerol and a fatty acyl-CoA.

## Proteins
Glycerol-3-phosphate acyltransferase 1, mitochondrial (GPAM, Q9HCL2); Glycerol-3-phosphate dehydrogenase [NAD(+)], cytoplasmic (GPD1, P21695); 1-acyl-sn-glycerol-3-phosphate acyltransferase alpha (AGPAT1, Q99943); Diacylglycerol O-acyltransferase 1 (DGAT1, O75907); Phosphatidate phosphatase LPIN1 (LPIN1, Q14693)

## Metabolites
Clupanodonoyl-CoA; Coenzyme A; DG(22:0/22:5(7Z,10Z,13Z,16Z,19Z)/0:0); Dihydroxyacetone phosphate; Docosanoyl-CoA; Glycerol 3-phosphate; Hydrogen Ion; LPA(22:0/0:0); NAD; NADH; PA(22:0/22:5(7Z,10Z,13Z,16Z,19Z)); Phosphate; TG(22:0/22:5(7Z,10Z,13Z,16Z,19Z)/22:5(7Z,10Z,13Z,16Z,19Z)); Water

## Reactions
1. NADH + Dihydroxyacetone phosphate + Hydrogen Ion => NAD + Glycerol 3-phosphate; enzyme: Glycerol-3-phosphate dehydrogenase [NAD(+)], cytoplasmic (GPD1)
2. Docosanoyl-CoA + Glycerol 3-phosphate => Coenzyme A + LPA(22:0/0:0); enzyme: Glycerol-3-phosphate acyltransferase 1, mitochondrial (GPAM)
3. Clupanodonoyl-CoA + LPA(22:0/0:0) => Coenzyme A + PA(22:0/22:5(7Z,10Z,13Z,16Z,19Z)); enzyme: 1-acyl-sn-glycerol-3-phosphate acyltransferase alpha (AGPAT1)
4. Water + PA(22:0/22:5(7Z,10Z,13Z,16Z,19Z)) => DG(22:0/22:5(7Z,10Z,13Z,16Z,19Z)/0:0) + Phosphate; enzyme: Phosphatidate phosphatase LPIN1 (LPIN1)
5. Clupanodonoyl-CoA + DG(22:0/22:5(7Z,10Z,13Z,16Z,19Z)/0:0) => Coenzyme A + TG(22:0/22:5(7Z,10Z,13Z,16Z,19Z)/22:5(7Z,10Z,13Z,16Z,19Z)); enzyme: Diacylglycerol O-acyltransferase 1 (DGAT1)

## Linked pathways
Glycolysis via Dihydroxyacetone phosphate

## References
PMID 18238778, PMID 21873652, PMID 16214399, PMID 8944226, PMID 24549054, PMID 7772607, PMID 14702039, PMID 17974005